# Pentose and glucuronate interconversions - Picosynechococcus sp. PCC 73109
KEGG pathway syv00040
Organism: Picosynechococcus sp. PCC 73109 (Prokaryotes > Bacteria > Cyanobacteriota > Picosynechococcus)
Genes are placed on KEGG's reference pathway by orthology. The organism may not use every step.
Class: Metabolism > Carbohydrate metabolism

Reactions:
* UDP-glucose <=> UDP-glucuronate. UDP-glucose + H2O + 2 NAD+ <=> UDP-glucuronate + 2 NADH + 2 H+ (R00286, EC 1.1.1.22). Catalysed by UDPglucose 6-dehydrogenase: AWQ23_11645.
* D-Glucose 1-phosphate => UDP-glucose. UTP + D-Glucose 1-phosphate <=> Diphosphate + UDP-glucose (R00289, EC 2.7.7.9). Catalysed by UTP---glucose-1-phosphate uridylyltransferase: AWQ23_07125.
* D-Ribulose 5-phosphate <=> D-Xylulose 5-phosphate (R01529, EC 5.1.3.1). Catalysed by ribulose-phosphate 3-epimerase: AWQ23_01770.
* D-Ribulose <=> D-Ribulose 5-phosphate. ATP + D-Ribulose <=> ADP + D-Ribulose 5-phosphate (R01526, EC 2.7.1.47). Catalysed by D-ribulokinase: AWQ23_02440.

Compounds on the reference map, across all species:
Pyruvate; 2-Oxoglutarate; UDP-glucose; D-Glucose 1-phosphate; Glycerone phosphate; Glycerol; UDP-glucuronate; D-Xylose; D-Glucuronate; D-Ribulose 5-phosphate; 2-Dehydro-3-deoxy-D-gluconate; D-Arabinose; D-Xylulose 5-phosphate; L-Arabinose; Glycolaldehyde; D-Ribulose; D-Xylulose; L-Xylulose; D-Galacturonate; Xylitol; 2,5-Dioxopentanoate; Pectate; Ribitol; D-Lyxose; D-Xylonate; L-Ribulose; D-Mannonate; L-Arabitol; D-Tagaturonate; 3-Dehydro-L-gulonate; Pectin; CDP-ribitol; L-Gulonate; D-Altronate; D-Fructuronate; D-Ribitol 5-phosphate; L-Ribulose 5-phosphate; L-Lyxose; D-Arabitol; D-Xylonolactone; Digalacturonate; L-Glyceraldehyde; D-Xylono-1,4-lactone; beta-D-Glucuronoside; L-Xylulose 5-phosphate; 2-Dehydro-3-deoxy-D-xylonate; 5-Dehydro-4-deoxy-D-glucuronate; (4S)-4,6-Dihydroxy-2,5-dioxohexanoate; (4R,5S)-4,5,6-Trihydroxy-2,3-dioxohexanoate; D-Glucuronate 1-phosphate; L-Xylonate; L-Lyxonate; 4-(4-Deoxy-alpha-D-gluc-4-enuronosyl)-D-galacturonate; L-Xylulose 1-phosphate; 3-Dehydro-L-gulonate 6-phosphate; L-Galactonate; 2-Dehydro-3-deoxy-L-galactonate; 3,6-Anhydro-alpha-L-galactopyranose; 3,6-Anhydro-L-galactonate; D-Ribulose 1-phosphate; 4-Deoxy-L-threo-hex-4-enopyranuronate

Related pathways:
* Glycolysis / Gluconeogenesis; Citrate cycle (TCA cycle); Pentose phosphate pathway; Galactose metabolism; Amino sugar and nucleotide sugar metabolism; Glycerolipid metabolism; Inositol phosphate metabolism; Riboflavin metabolism
